Transport, Outer Membrane Porin in an organism or community that the file does not name (part 2 of 2)
Subsystem of P2_G9 (Mvgnu/glyclact), a genome-scale metabolic model of an organism or community that the file does not name. It holds 286 reactions and 12 genes.
The model file names no subsystems; reactions are grouped by the subsystem or pathway that their identifiers have in BiGG, VMH, KEGG or MetaCyc, so a group may be only a fragment of its pathway.

reaction | equation | compartment | EC | gene rule | PMID
Glycine betaine transport via diffusion (extracellular to periplasm) | Glycine betaine [extracellular space] <-> Glycine betaine [periplasm] | several | - | KEHDBFFF_03080 or KEHDBFFF_03472 | -
Glycerol-2-phosphate transport via diffusion (extracellular to periplasm) | Glycerol 2-phosphate [extracellular space] <-> Glycerol 2-phosphate [periplasm] | several | - | KEHDBFFF_00654 or KEHDBFFF_03080 or KEHDBFFF_03472 | -
Glycerol-3-phosphate transport via diffusion (extracellular to periplasm) | Glycerol 3-phosphate [extracellular space] <-> Glycerol 3-phosphate [periplasm] | several | - | KEHDBFFF_00654 or KEHDBFFF_03080 or KEHDBFFF_03472 | -
D-glycerate transport via diffusion (extracellular to periplasm) | (R)-Glycerate [extracellular space] <-> (R)-Glycerate [periplasm] | several | - | KEHDBFFF_00654 or KEHDBFFF_03080 or KEHDBFFF_03472 | -
Glycolate transport via diffusion (extracellular to periplasm) | Glycolate [extracellular space] <-> Glycolate [periplasm] | several | - | KEHDBFFF_00654 or KEHDBFFF_03080 or KEHDBFFF_03472 | -
Glycerol transport via diffusion (extracellular to periplasm) | Glycerol [extracellular space] <-> Glycerol [periplasm] | several | - | KEHDBFFF_00435 or KEHDBFFF_00470 or KEHDBFFF_00654 or KEHDBFFF_03080 or KEHDBFFF_03142 or KEHDBFFF_03472 | -
Glycine transport via diffusion (extracellular to periplasm) | Glycine [extracellular space] <-> Glycine [periplasm] | several | - | KEHDBFFF_00654 or KEHDBFFF_03080 or KEHDBFFF_03472 | -
GMP transport via diffusion (extracellular to periplasm) | GMP [extracellular space] <-> GMP [periplasm] | several | - | KEHDBFFF_00654 or KEHDBFFF_03080 or KEHDBFFF_03472 | -
Guanosine transport via diffusion (extracellular to periplasm) | Guanosine [extracellular space] <-> Guanosine [periplasm] | several | - | KEHDBFFF_00654 or KEHDBFFF_03080 or KEHDBFFF_03472 | -
Glutathione transport via diffusion (extracellular to periplasm) | Reduced glutathione [extracellular space] <-> Reduced glutathione [periplasm] | several | - | KEHDBFFF_00654 or KEHDBFFF_03080 or KEHDBFFF_03472 | -
GTP transport via diffusion (extracellular to periplasm) | GTP [extracellular space] <-> GTP [periplasm] | several | - | KEHDBFFF_00654 or KEHDBFFF_03080 or KEHDBFFF_03472 | -
Hydrogen peroxide transport via diffusion (external) | Hydrogen peroxide [extracellular space] <-> Hydrogen peroxide [periplasm] | several | - | KEHDBFFF_00654 or KEHDBFFF_03080 or KEHDBFFF_03472 (can also be spontaneous) | -
H2O transport via diffusion (extracellular to periplasm) | H2O [extracellular space] <-> H2O [periplasm] | several | - | KEHDBFFF_00435 or KEHDBFFF_00470 or KEHDBFFF_00654 or KEHDBFFF_00675 or KEHDBFFF_02914 or KEHDBFFF_03080 or KEHDBFFF_03472 (can also be spontaneous) | -
H2s transport via diffusion (extracellular to periplasm) | Hydrogen sulfide [extracellular space] <-> Hydrogen sulfide [periplasm] | several | - | KEHDBFFF_00654 or KEHDBFFF_03080 or KEHDBFFF_03472 | -
Hydrogen transport via diffusion (extracellular to periplasm) | Hydrogen [extracellular space] <-> Hydrogen [periplasm] | several | - | KEHDBFFF_00435 or KEHDBFFF_00470 or KEHDBFFF_00654 or KEHDBFFF_03080 or KEHDBFFF_03472 | -
3-hydroxycinnamic acid transport via diffusion (extracellular to periplasm) | 3-hydroxycinnamic acid [extracellular space] <-> 3-hydroxycinnamic acid [periplasm] | several | - | KEHDBFFF_00654 or KEHDBFFF_03080 or KEHDBFFF_03472 | -
Mercury (Hg+2) transport via diffusion (extracellular to periplasm) | Mercury charged 2 [extracellular space] <-> Mercury charged 2 [periplasm] | several | - | KEHDBFFF_00654 or KEHDBFFF_03080 or KEHDBFFF_03472 | -
L-histidine transport via diffusion (extracellular to periplasm) | L-Histidine [extracellular space] <-> L-Histidine [periplasm] | several | - | KEHDBFFF_00654 or KEHDBFFF_03080 or KEHDBFFF_03472 | -
L-homoserine transport via diffusion (extracellular to periplasm) | L-Homoserine [extracellular space] <-> L-Homoserine [periplasm] | several | - | KEHDBFFF_00654 or KEHDBFFF_03080 or KEHDBFFF_03472 | -
3-(3-hydroxyphenyl)propionate transport via diffusion (extracellular to periplasm) | 3-(3-hydroxy-phenyl)propionate [extracellular space] <-> 3-(3-hydroxy-phenyl)propionate [periplasm] | several | - | KEHDBFFF_00654 or KEHDBFFF_03080 or KEHDBFFF_03472 | -
Hexanoate transport via diffusion (extracellular to periplasm) | Hexanoate (n-C6:0) [extracellular space] <-> Hexanoate (n-C6:0) [periplasm] | several | - | KEHDBFFF_00654 or KEHDBFFF_03080 or KEHDBFFF_03472 | -
Hypoxanthine transport via diffusion (extracellular to periplasm) | Hypoxanthine [extracellular space] <-> Hypoxanthine [periplasm] | several | - | KEHDBFFF_00435 or KEHDBFFF_00470 or KEHDBFFF_00654 or KEHDBFFF_03080 or KEHDBFFF_03472 | -
Proton transport via diffusion (extracellular to periplasm) | H+ [extracellular space] <-> H+ [periplasm] | several | - | KEHDBFFF_00435 or KEHDBFFF_00470 or KEHDBFFF_00654 or KEHDBFFF_03080 or KEHDBFFF_03472 | -
Citrate transport via diffusion extracellular to periplasm | Isocitrate [extracellular space] <-> Isocitrate [periplasm] | several | - | KEHDBFFF_00654 or KEHDBFFF_03080 or KEHDBFFF_03472 | -
L-idonate transport via diffusion (extracellular to periplasm) | L-Idonate [extracellular space] <-> L-Idonate [periplasm] | several | - | KEHDBFFF_00654 or KEHDBFFF_03080 or KEHDBFFF_03472 | -
L-isoleucine transport via diffusion (extracellular to periplasm) | L-Isoleucine [extracellular space] <-> L-Isoleucine [periplasm] | several | - | KEHDBFFF_00435 or KEHDBFFF_00470 or KEHDBFFF_00654 or KEHDBFFF_03080 or KEHDBFFF_03472 | -
IMP transport via diffusion (extracellular to periplasm) | IMP [extracellular space] <-> IMP [periplasm] | several | - | KEHDBFFF_00654 or KEHDBFFF_03080 or KEHDBFFF_03472 | -
Indole transport via diffusion (extracellular to periplasm) | Indole [extracellular space] <-> Indole [periplasm] | several | - | KEHDBFFF_00654 or KEHDBFFF_03080 or KEHDBFFF_03472 | -
Inositol transport via diffusion (extracellular to periplasm) | Myo-Inositol [extracellular space] <-> Myo-Inositol [periplasm] | several | - | KEHDBFFF_00654 or KEHDBFFF_03080 or KEHDBFFF_03472 | -
Isethionate transport via diffusion (extracellular to periplasm) | Isethionic acid [extracellular space] <-> Isethionic acid [periplasm] | several | - | KEHDBFFF_00435 or KEHDBFFF_00470 or KEHDBFFF_00654 or KEHDBFFF_03080 or KEHDBFFF_03472 | -
Potassium transport via diffusion (extracellular to periplasm) | Potassium [extracellular space] <-> Potassium [periplasm] | several | - | KEHDBFFF_00435 or KEHDBFFF_00470 or KEHDBFFF_00654 or KEHDBFFF_03080 or KEHDBFFF_03472 | -
L-alanyl-D-glutamate transport via diffusion (extracellular to periplasm) | L-alanine-D-glutamate [extracellular space] <-> L-alanine-D-glutamate [periplasm] | several | - | KEHDBFFF_03080 or KEHDBFFF_03472 | -
L-alanyl-L-glutamate transport via diffusion (extracellular to periplasm) | L-alanine-L-glutamate [extracellular space] <-> L-alanine-L-glutamate [periplasm] | several | - | KEHDBFFF_03080 or KEHDBFFF_03472 | -
Lactose transport via diffusion (extracellular to periplasm) | Lactose [extracellular space] <-> Lactose [periplasm] | several | - | KEHDBFFF_00654 or KEHDBFFF_03080 or KEHDBFFF_03472 | -
L-leucine transport via diffusion (extracellular to periplasm) | L-Leucine [extracellular space] <-> L-Leucine [periplasm] | several | - | KEHDBFFF_00435 or KEHDBFFF_00470 or KEHDBFFF_00654 or KEHDBFFF_03080 or KEHDBFFF_03472 | -
Lipoate transport via diffusion (extracellular to periplasm) | Lipoate [extracellular space] <-> Lipoate [periplasm] | several | - | KEHDBFFF_03080 or KEHDBFFF_03472 | -
L-lysine transport via diffusion (extracellular to periplasm) | L-Lysine [extracellular space] <-> L-Lysine [periplasm] | several | - | KEHDBFFF_00435 or KEHDBFFF_00470 or KEHDBFFF_00654 or KEHDBFFF_03080 or KEHDBFFF_03472 | -
L-Lyxose transport via diffusion (extracellular to periplasm) | L-Lyxose [extracellular space] <-> L-Lyxose [periplasm] | several | - | KEHDBFFF_00654 or KEHDBFFF_03080 or KEHDBFFF_03472 | -
L-lactate transport via diffusion (extracellular to periplasm) | L-Lactate [extracellular space] <-> L-Lactate [periplasm] | several | - | KEHDBFFF_00654 or KEHDBFFF_03080 or KEHDBFFF_03472 | -
D-Malate transport via diffusion (extracellular to periplasm) | D-Malate [extracellular space] <-> D-Malate [periplasm] | several | - | KEHDBFFF_00654 or KEHDBFFF_03080 or KEHDBFFF_03472 | -
Malate transport via diffusion (extracellular to periplasm) | L-Malate [extracellular space] <-> L-Malate [periplasm] | several | - | KEHDBFFF_00654 or KEHDBFFF_03080 or KEHDBFFF_03472 | -
Mannose 6-phosphate transport via diffusion (extracellular to periplasm) | D-Mannose 6-phosphate [extracellular space] <-> D-Mannose 6-phosphate [periplasm] | several | - | KEHDBFFF_00654 or KEHDBFFF_03080 or KEHDBFFF_03472 | -
2-O-alpha-mannosyl-D-glycerate transport via diffusion (extracellular to periplasm) | 2(alpha-D-Mannosyl)-D-glycerate [extracellular space] <-> 2(alpha-D-Mannosyl)-D-glycerate [periplasm] | several | - | KEHDBFFF_00654 or KEHDBFFF_03080 or KEHDBFFF_03472 | -
D-mannose transport via diffusion (extracellular to periplasm) | D-Mannose [extracellular space] <-> D-Mannose [periplasm] | several | - | KEHDBFFF_00654 or KEHDBFFF_03080 or KEHDBFFF_03472 | -
Melibiose transport via diffusion (extracellular to periplasm) | Melibiose [extracellular space] <-> Melibiose [periplasm] | several | - | KEHDBFFF_00654 or KEHDBFFF_03080 or KEHDBFFF_03472 | -
Methanol transport via diffusion (extracellular to periplasm) | Methanol [extracellular space] <-> Methanol [periplasm] | several | - | KEHDBFFF_00435 or KEHDBFFF_00470 or KEHDBFFF_03080 or KEHDBFFF_03472 (can also be spontaneous) | -
D-methionine transport via diffusion (extracellular to periplasm) | D-Methionine [extracellular space] <-> D-Methionine [periplasm] | several | - | KEHDBFFF_00654 or KEHDBFFF_03080 or KEHDBFFF_03472 | -
L-methionine S-oxide diffusion (extracellular) | L-Methionine Sulfoxide [extracellular space] <-> L-Methionine Sulfoxide [periplasm] | several | - | KEHDBFFF_00654 or KEHDBFFF_03080 or KEHDBFFF_03472 | -
L-methionine R-oxide diffusion (extracellular) | L-methionine-R-sulfoxide [extracellular space] <-> L-methionine-R-sulfoxide [periplasm] | several | - | KEHDBFFF_00654 or KEHDBFFF_03080 or KEHDBFFF_03472 | -
L-methionine transport via diffusion (extracellular to periplasm) | L-Methionine [extracellular space] <-> L-Methionine [periplasm] | several | - | KEHDBFFF_00654 or KEHDBFFF_03080 or KEHDBFFF_03472 | -
Magnesium (Mg+2) transport via diffusion (extracellular to periplasm) | Magnesium [extracellular space] <-> Magnesium [periplasm] | several | - | KEHDBFFF_00435 or KEHDBFFF_00470 or KEHDBFFF_00654 or KEHDBFFF_03080 or KEHDBFFF_03472 | -
S-methyl-L-methionine transport via diffusion (extracellular to periplasm) | S-Methyl-L-methionine [extracellular space] <-> S-Methyl-L-methionine [periplasm] | several | - | KEHDBFFF_00654 or KEHDBFFF_03080 or KEHDBFFF_03472 | -
Mannitol transport via diffusion (extracellular to periplasm) | D-Mannitol [extracellular space] <-> D-Mannitol [periplasm] | several | - | KEHDBFFF_00654 or KEHDBFFF_03080 or KEHDBFFF_03472 | -
Manganese (Mn+2) transport via diffusion (extracellular to periplasm) | Manganese [extracellular space] <-> Manganese [periplasm] | several | - | KEHDBFFF_00435 or KEHDBFFF_00470 or KEHDBFFF_00654 or KEHDBFFF_03080 or KEHDBFFF_03472 | -
Molybdate transport via diffusion (extracellular to periplasm) | Molybdate [extracellular space] <-> Molybdate [periplasm] | several | - | KEHDBFFF_00435 or KEHDBFFF_00470 or KEHDBFFF_00654 or KEHDBFFF_03080 or KEHDBFFF_03472 | -
Methanesulfonate transport via diffusion (extracellular to periplasm) | Methanesulfonate [extracellular space] <-> Methanesulfonate [periplasm] | several | - | KEHDBFFF_00435 or KEHDBFFF_00470 or KEHDBFFF_00654 or KEHDBFFF_03080 or KEHDBFFF_03472 | -
Nitrious oxide transport via diffusion (extracellular to periplasm) | Nitrous oxide [extracellular space] <-> Nitrous oxide [periplasm] | several | - | KEHDBFFF_00654 or KEHDBFFF_03080 or KEHDBFFF_03472 | -
Nicotinic acid transport via diffusion (extracellular to periplasm) | Nicotinate [extracellular space] <-> Nicotinate [periplasm] | several | - | KEHDBFFF_00654 or KEHDBFFF_03080 or KEHDBFFF_03472 | -
Sodium transport via diffusion (extracellular to periplasm) | Sodium [extracellular space] <-> Sodium [periplasm] | several | - | KEHDBFFF_00435 or KEHDBFFF_00470 or KEHDBFFF_00654 or KEHDBFFF_03080 or KEHDBFFF_03472 | -
Ammonia transport via diffusion (extracellular to periplasm) | Ammonium [extracellular space] <-> Ammonium [periplasm] | several | - | KEHDBFFF_00435 or KEHDBFFF_00470 or KEHDBFFF_00654 or KEHDBFFF_03080 or KEHDBFFF_03472 (can also be spontaneous) | -
Nickel transport via diffusion (extracellular to periplasm) | Nickel [extracellular space] <-> Nickel [periplasm] | several | - | KEHDBFFF_00435 or KEHDBFFF_00470 or KEHDBFFF_00654 or KEHDBFFF_03080 or KEHDBFFF_03472 | -
NMN transport via diffusion (extracellular to periplasm) | NMN [extracellular space] <-> NMN [periplasm] | several | - | KEHDBFFF_00654 or KEHDBFFF_03080 or KEHDBFFF_03472 | -
Nitrite transport via diffusion (extracellular to periplasm) | Nitrite [extracellular space] <-> Nitrite [periplasm] | several | - | KEHDBFFF_00435 or KEHDBFFF_00470 or KEHDBFFF_00654 or KEHDBFFF_03080 or KEHDBFFF_03472 | -
Nitrate transport via diffusion (extracellular to periplasm) | Nitrate [extracellular space] <-> Nitrate [periplasm] | several | - | KEHDBFFF_00435 or KEHDBFFF_00470 or KEHDBFFF_00654 or KEHDBFFF_03080 or KEHDBFFF_03472 | -
Nitric oxide transport via diffusion (extracellular to periplasm) | Nitric oxide [extracellular space] <-> Nitric oxide [periplasm] | several | - | KEHDBFFF_00654 or KEHDBFFF_03080 or KEHDBFFF_03472 | -
Superoxide anion transport via diffusion (extracellular to periplasm) | Superoxide anion [extracellular space] <-> Superoxide anion [periplasm] | several | - | KEHDBFFF_00654 or KEHDBFFF_03080 or KEHDBFFF_03472 | -
Oxygen transport via diffusion (extracellular to periplasm) | O2 [extracellular space] <-> O2 [periplasm] | several | - | KEHDBFFF_00654 or KEHDBFFF_03080 or KEHDBFFF_03472 (can also be spontaneous) | -
Oxaloacetate transport via diffusion extracellular to periplasm | Oxaloacetate [extracellular space] <-> Oxaloacetate [periplasm] | several | 5.3.2.2 | KEHDBFFF_00654 or KEHDBFFF_03080 or KEHDBFFF_03472 | -
Octanoate transport via diffusion (extracellular to periplasm) | Octanoate (n-C8:0) [extracellular space] <-> Octanoate (n-C8:0) [periplasm] | several | - | KEHDBFFF_00654 or KEHDBFFF_03080 or KEHDBFFF_03472 | -
Ornithine transport via diffusion (extracellular to periplasm) | Ornithine [extracellular space] <-> Ornithine [periplasm] | several | - | KEHDBFFF_00654 or KEHDBFFF_03080 or KEHDBFFF_03472 | -
Orotate transport via diffusion (extracellular to periplasm) | Orotate [extracellular space] <-> Orotate [periplasm] | several | - | KEHDBFFF_00654 or KEHDBFFF_03080 or KEHDBFFF_03472 | -
Phenethylacetaldehyde transport via diffusion (extracellular to periplasm) | Phenylacetaldehyde [extracellular space] <-> Phenylacetaldehyde [periplasm] | several | - | KEHDBFFF_00654 or KEHDBFFF_03080 or KEHDBFFF_03472 | -
Phenethylamine transport via diffusion (extracellular to periplasm) | Phenethylamine [extracellular space] <-> Phenethylamine [periplasm] | several | - | KEHDBFFF_00654 or KEHDBFFF_03080 or KEHDBFFF_03472 | -
Phosphoenolpyruvate transport via diffusion extracellular to periplasm | Phosphoenolpyruvate [extracellular space] <-> Phosphoenolpyruvate [periplasm] | several | - | KEHDBFFF_00654 or KEHDBFFF_03080 or KEHDBFFF_03472 | -
L-phenylalanine transport via diffusion (extracellular to periplasm) | L-Phenylalanine [extracellular space] <-> L-Phenylalanine [periplasm] | several | - | KEHDBFFF_00654 or KEHDBFFF_03080 or KEHDBFFF_03472 | -
Phosphate transport via diffusion (extracellular to periplasm) | Phosphate [extracellular space] <-> Phosphate [periplasm] | several | - | KEHDBFFF_00435 or KEHDBFFF_00470 or KEHDBFFF_00654 or KEHDBFFF_03080 or KEHDBFFF_03472 | -
Pantothenate transport via diffusion (extracellular to periplasm) | (R)-Pantothenate [extracellular space] <-> (R)-Pantothenate [periplasm] | several | - | KEHDBFFF_00654 or KEHDBFFF_03080 or KEHDBFFF_03472 | -
Propanal transport via diffusion (extracellular to periplasm) | Propanal [extracellular space] <-> Propanal [periplasm] | several | - | KEHDBFFF_00654 or KEHDBFFF_03080 or KEHDBFFF_03472 | -
Propionate transport via diffusion | Propionate (n-C3:0) [extracellular space] <-> Propionate (n-C3:0) [periplasm] | several | - | KEHDBFFF_00435 or KEHDBFFF_00470 or KEHDBFFF_00654 or KEHDBFFF_03080 or KEHDBFFF_03472 | -
3-phenylpropionate transport via diffusion (extracellular to periplasm) | Phenylpropanoate [extracellular space] <-> Phenylpropanoate [periplasm] | several | - | KEHDBFFF_00654 or KEHDBFFF_03080 or KEHDBFFF_03472 | -
Phosphonate transport via diffusion (extracellular to periplasm) | Phosphonate [extracellular space] <-> Phosphonate [periplasm] | several | - | KEHDBFFF_00654 or KEHDBFFF_03080 or KEHDBFFF_03472 | -
L-Prolinylglycine transport via diffusion (extracellular to periplasm) | L-Prolinylglycine [extracellular space] <-> L-Prolinylglycine [periplasm] | several | - | KEHDBFFF_00654 or KEHDBFFF_03080 or KEHDBFFF_03472 | -
L-proline transport via diffusion (extracellular to periplasm) | L-Proline [extracellular space] <-> L-Proline [periplasm] | several | - | KEHDBFFF_00654 or KEHDBFFF_03080 or KEHDBFFF_03472 | -
Psicoselysine transporter via diffusion (extracellular) | Psicoselysine [extracellular space] <-> Psicoselysine [periplasm] | several | - | KEHDBFFF_00654 or KEHDBFFF_03080 or KEHDBFFF_03472 | -
Phospho-L-serine transport via diffusion (extracellular to periplasm) | O-Phospho-L-serine [extracellular space] <-> O-Phospho-L-serine [periplasm] | several | - | KEHDBFFF_00654 or KEHDBFFF_03080 or KEHDBFFF_03472 | -
Pseudouridine transport via diffusion (extracellular to periplasm) | Pseudouridine [extracellular space] <-> Pseudouridine [periplasm] | several | - | KEHDBFFF_03080 or KEHDBFFF_03472 | -
Putrescine transport via diffusion (extracellular to periplasm) | Putrescine [extracellular space] <-> Putrescine [periplasm] | several | - | KEHDBFFF_00654 or KEHDBFFF_03080 or KEHDBFFF_03472 | -
Pyridoxamine transport via diffusion (extracellular) | Pyridoxamine [extracellular space] <-> Pyridoxamine [periplasm] | several | - | KEHDBFFF_03080 or KEHDBFFF_03472 | -
Pyridoxine transport via diffusion (extracellular) | Pyridoxine [extracellular space] <-> Pyridoxine [periplasm] | several | - | KEHDBFFF_03080 or KEHDBFFF_03472 | -
Pyridoxal transport via diffusion (extracellular) | Pyridoxal [extracellular space] <-> Pyridoxal [periplasm] | several | - | KEHDBFFF_03080 or KEHDBFFF_03472 | -
Pyruvate transport via diffusion (extracellular to periplasm) | Pyruvate [extracellular space] <-> Pyruvate [periplasm] | several | - | KEHDBFFF_00435 or KEHDBFFF_00470 or KEHDBFFF_00654 or KEHDBFFF_03080 or KEHDBFFF_03472 | -
Quinate transport via diffusion (extracellular to periplasm) | Quinate [extracellular space] <-> Quinate [periplasm] | several | - | KEHDBFFF_03080 or KEHDBFFF_03472 | -
Ribose 5-phosphate transport via diffusion (extracellular to periplasm) | Alpha-D-Ribose 5-phosphate [extracellular space] <-> Alpha-D-Ribose 5-phosphate [periplasm] | several | - | KEHDBFFF_00654 or KEHDBFFF_03080 or KEHDBFFF_03472 | -
Raffinose transport transport via diffusion extracellular to periplasm | Raffinose [extracellular space] <-> Raffinose [periplasm] | several | - | KEHDBFFF_03080 or KEHDBFFF_03472 | -
Ribose transport via diffusion (extracellular to periplasm) | D-Ribose [extracellular space] <-> D-Ribose [periplasm] | several | - | KEHDBFFF_00654 or KEHDBFFF_03080 or KEHDBFFF_03472 | -
L-rhamnose transport via diffusion (extracellular to periplasm) | L-Rhamnose [extracellular space] <-> L-Rhamnose [periplasm] | several | - | KEHDBFFF_00654 or KEHDBFFF_03080 or KEHDBFFF_03472 | -
Salmochelin SX via diffusion extracellular to periplasm | Salmochelin-SX [extracellular space] <-> Salmochelin-SX [periplasm] | several | - | KEHDBFFF_00654 or KEHDBFFF_03080 or KEHDBFFF_03472 | -
D-sorbitol transport via diffusion (extracellular to periplasm) | D-Sorbitol [extracellular space] <-> D-Sorbitol [periplasm] | several | - | KEHDBFFF_00654 or KEHDBFFF_03080 or KEHDBFFF_03472 | -
Selenate transport via diffusion (extracellular to periplasm) | Selenate [extracellular space] <-> Selenate [periplasm] | several | - | KEHDBFFF_03080 or KEHDBFFF_03472 | -
L-serine transport via diffusion (extracellular to periplasm) | L-Serine [extracellular space] <-> L-Serine [periplasm] | several | - | KEHDBFFF_00654 or KEHDBFFF_03080 or KEHDBFFF_03472 | -
Shikimate transport via diffusion (extracellular to periplasm) | Shikimate [extracellular space] <-> Shikimate [periplasm] | several | - | KEHDBFFF_00654 or KEHDBFFF_03080 or KEHDBFFF_03472 | -
Selenite transport via diffusion (extracellular to periplasm) | Selenite [extracellular space] <-> Selenite [periplasm] | several | - | KEHDBFFF_03080 or KEHDBFFF_03472 | -
Sulfite transport via diffusion (extracellular to periplasm) | Sulfite [extracellular space] <-> Sulfite [periplasm] | several | - | KEHDBFFF_00435 or KEHDBFFF_00470 or KEHDBFFF_00654 or KEHDBFFF_03080 or KEHDBFFF_03472 | -
Sulfate transport via diffusion (extracellular to periplasm) | Sulfate [extracellular space] <-> Sulfate [periplasm] | several | - | KEHDBFFF_00435 or KEHDBFFF_00470 or KEHDBFFF_00654 or KEHDBFFF_03080 or KEHDBFFF_03472 | -
Spermidine transport via diffusion (extracellular to periplasm) | Spermidine [extracellular space] <-> Spermidine [periplasm] | several | - | KEHDBFFF_00654 or KEHDBFFF_03080 or KEHDBFFF_03472 | -
Succinate transport via diffusion (extracellular to periplasm) | Succinate [extracellular space] <-> Succinate [periplasm] | several | - | KEHDBFFF_00654 or KEHDBFFF_03080 or KEHDBFFF_03472 | -
Sucrose transport transport via diffusion (extracellular to periplasm) | Sucrose [extracellular space] <-> Sucrose [periplasm] | several | - | KEHDBFFF_00654 or KEHDBFFF_02546 or KEHDBFFF_03080 or KEHDBFFF_03472 | -
Sucrose transport via permease | Sucrose [periplasm] -> Sucrose [cytosol] | several | - | KEHDBFFF_02916 | -
Sulfoaceate transport via diffusion (extracellular to periplasm) | Sulfoacetate [extracellular space] <-> Sulfoacetate [periplasm] | several | - | KEHDBFFF_00435 or KEHDBFFF_00470 or KEHDBFFF_00654 or KEHDBFFF_03080 or KEHDBFFF_03472 | -
D Tagatose transport via diffusion extracellular to periplasm | D-Tagatose [extracellular space] <-> D-Tagatose [periplasm] | several | - | KEHDBFFF_00654 or KEHDBFFF_03080 or KEHDBFFF_03472 | -
D-tartrate transport via diffusion (extracellular to periplasm) | D-tartrate [extracellular space] <-> D-tartrate [periplasm] | several | - | KEHDBFFF_00654 or KEHDBFFF_03080 or KEHDBFFF_03472 | -
Tartrate transport via diffusion (extracellular to periplasm) | L-tartrate [extracellular space] <-> L-tartrate [periplasm] | several | - | KEHDBFFF_00654 or KEHDBFFF_03080 or KEHDBFFF_03472 | -
Taurine transport via diffusion (extracellular to periplasm) | Taurine [extracellular space] <-> Taurine [periplasm] | several | - | KEHDBFFF_00435 or KEHDBFFF_00470 or KEHDBFFF_00654 or KEHDBFFF_03080 or KEHDBFFF_03472 | -
Thiocyanate transport via diffusion (extracellular to periplasm) | Thiocyanate [extracellular space] <-> Thiocyanate [periplasm] | several | - | KEHDBFFF_00654 or KEHDBFFF_03080 or KEHDBFFF_03472 | -
Tetrathionate transport via diffusion extracellular to periplasm | Tetrathionate [extracellular space] <-> Tetrathionate [periplasm] | several | - | KEHDBFFF_00654 or KEHDBFFF_03080 or KEHDBFFF_03472 | -
Thymidine transport via diffusion (extracellular to periplasm) | Thymidine [extracellular space] <-> Thymidine [periplasm] | several | - | KEHDBFFF_00654 or KEHDBFFF_03080 or KEHDBFFF_03472 | -
Thiamine transport via diffusion (extracellular to periplasm) | Thiamin [extracellular space] <-> Thiamin [periplasm] | several | - | KEHDBFFF_00654 or KEHDBFFF_03080 or KEHDBFFF_03472 | -
Phospho-L-threonine transport via diffusion (extracellular to periplasm) | L-Threonine O-3-phosphate [extracellular space] <-> L-Threonine O-3-phosphate [periplasm] | several | - | KEHDBFFF_00654 or KEHDBFFF_03080 or KEHDBFFF_03472 | -
L-threonine transport via diffusion (extracellular to periplasm) | L-Threonine [extracellular space] <-> L-Threonine [periplasm] | several | - | KEHDBFFF_00654 or KEHDBFFF_03080 or KEHDBFFF_03472 | -
Thymine transport via diffusion (extracellular to periplasm) | Thymine [extracellular space] <-> Thymine [periplasm] | several | - | KEHDBFFF_00654 or KEHDBFFF_03080 or KEHDBFFF_03472 | -
Trimethylamine N-oxide transport via diffusion (extracellular to periplasm) | Trimethylamine N-oxide [extracellular space] <-> Trimethylamine N-oxide [periplasm] | several | - | KEHDBFFF_00654 or KEHDBFFF_03080 or KEHDBFFF_03472 | -
Trimethylamine transport via diffusion (extracellular to periplasm) | Trimethylamine [extracellular space] <-> Trimethylamine [periplasm] | several | - | KEHDBFFF_00654 or KEHDBFFF_03080 or KEHDBFFF_03472 | -
Trehalose transport via diffusion (extracellular to periplasm) | Trehalose [extracellular space] <-> Trehalose [periplasm] | several | - | KEHDBFFF_00654 or KEHDBFFF_03080 or KEHDBFFF_03472 | -
L-tryptophan transport via diffusion (extracellular to periplasm) | L-Tryptophan [extracellular space] <-> L-Tryptophan [periplasm] | several | - | KEHDBFFF_00654 or KEHDBFFF_03080 or KEHDBFFF_03472 | -
Thiosulfate transport via diffusion (extracellular to periplasm) | Thiosulfate [extracellular space] <-> Thiosulfate [periplasm] | several | - | KEHDBFFF_00435 or KEHDBFFF_00470 or KEHDBFFF_00654 or KEHDBFFF_03080 or KEHDBFFF_03472 | -
Tetracycline transport via diffusion (extracellular to periplasm) | Tetracycline [extracellular space] <-> Tetracycline [periplasm] | several | - | KEHDBFFF_03080 or KEHDBFFF_03472 | -
Tyramine transport via diffusion (extracellular to periplasm) | Tyramine [extracellular space] <-> Tyramine [periplasm] | several | - | KEHDBFFF_00654 or KEHDBFFF_03080 or KEHDBFFF_03472 | -
Phopho-L-tyrosine transport via diffusion (extracellular to periplasm) | Phosphotyrosine [extracellular space] <-> Phosphotyrosine [periplasm] | several | - | KEHDBFFF_00654 or KEHDBFFF_03080 or KEHDBFFF_03472 | -
L-tyrosine transport via diffusion (extracellular to periplasm) | L-Tyrosine [extracellular space] <-> L-Tyrosine [periplasm] | several | - | KEHDBFFF_00654 or KEHDBFFF_03080 or KEHDBFFF_03472 | -
UDP-N-acetyl-D-glucosamine transport via diffusion (extracellular to periplasm) | UDP-N-acetyl-D-glucosamine [extracellular space] <-> UDP-N-acetyl-D-glucosamine [periplasm] | several | - | KEHDBFFF_00654 or KEHDBFFF_03080 or KEHDBFFF_03472 | -
UDP-N-acetyl-D-galactosamine transport via diffusion (extracellular to periplasm) | UDP-N-acetyl-D-galactosamine [extracellular space] <-> UDP-N-acetyl-D-galactosamine [periplasm] | several | - | KEHDBFFF_00654 or KEHDBFFF_03080 or KEHDBFFF_03472 | -
UDPgalactose transport via diffusion (extracellular to periplasm) | UDPgalactose [extracellular space] <-> UDPgalactose [periplasm] | several | - | KEHDBFFF_00654 or KEHDBFFF_03080 or KEHDBFFF_03472 | -
UDP-D-glucuronate transport via diffusion (extracellular to periplasm) | UDP-D-glucuronate [extracellular space] <-> UDP-D-glucuronate [periplasm] | several | - | KEHDBFFF_00654 or KEHDBFFF_03080 or KEHDBFFF_03472 | -
UDPglucose transport via diffusion (extracellular to periplasm) | UDPglucose [extracellular space] <-> UDPglucose [periplasm] | several | - | KEHDBFFF_00654 or KEHDBFFF_03080 or KEHDBFFF_03472 | -
UMP transport via diffusion (extracellular to periplasm) | UMP [extracellular space] <-> UMP [periplasm] | several | - | KEHDBFFF_00654 or KEHDBFFF_03080 or KEHDBFFF_03472 | -
Uric acid transport | Urate [extracellular space] <-> Urate [periplasm] | several | - | KEHDBFFF_03080 or KEHDBFFF_03472 | -
Uracil transport via diffusion (extracellular to periplasm) | Uracil [extracellular space] <-> Uracil [periplasm] | several | - | KEHDBFFF_00654 or KEHDBFFF_03080 or KEHDBFFF_03472 | -
Urea transport via diffusion (extracellular to periplasm) | Urea [extracellular space] <-> Urea [periplasm] | several | - | KEHDBFFF_00654 or KEHDBFFF_03080 or KEHDBFFF_03472 | -
L-valine transport via diffusion (extracellular to periplasm) | L-Valine [extracellular space] <-> L-Valine [periplasm] | several | - | KEHDBFFF_00435 or KEHDBFFF_00470 or KEHDBFFF_00654 or KEHDBFFF_03080 or KEHDBFFF_03472 | -
Xanthine transport via diffusion (extracellular to periplasm) | Xanthine [extracellular space] <-> Xanthine [periplasm] | several | - | KEHDBFFF_00654 or KEHDBFFF_03080 or KEHDBFFF_03472 | -
XMP transport via diffusion (extracellular to periplasm) | Xanthosine 5'-phosphate [extracellular space] <-> Xanthosine 5'-phosphate [periplasm] | several | - | KEHDBFFF_00654 or KEHDBFFF_03080 or KEHDBFFF_03472 | -
Xanthosine transport via diffusion (extracellular to periplasm) | Xanthosine [extracellular space] <-> Xanthosine [periplasm] | several | - | KEHDBFFF_00654 or KEHDBFFF_03080 or KEHDBFFF_03472 | -
L-xylulose transport via diffusion (extracellular to periplasm) | L-Xylulose [extracellular space] <-> L-Xylulose [periplasm] | several | - | KEHDBFFF_00654 or KEHDBFFF_03080 or KEHDBFFF_03472 | -
D-xylose transport via diffusion (extracellular to periplasm) | D-Xylose [extracellular space] <-> D-Xylose [periplasm] | several | - | KEHDBFFF_00654 or KEHDBFFF_03080 or KEHDBFFF_03472 | -
Zinc (Zn+2) transport via diffusion (extracellular to periplasm) | Zinc [extracellular space] <-> Zinc [periplasm] | several | - | KEHDBFFF_00435 or KEHDBFFF_00470 or KEHDBFFF_00654 or KEHDBFFF_03080 or KEHDBFFF_03472 | -